One subsystem of KBase model GCF_000091565.1, a genome-scale metabolic model of Erwinia amylovora CFBP1430: 9 reactions and 7 genes.
The model file names no subsystems; reactions are grouped by the subsystem or pathway that their identifiers have in BiGG, VMH, KEGG or MetaCyc, so a group may be only a fragment of its pathway.

1. (S)-2-Aceto-2-hydroxybutanoate:NADP+ oxidoreductase (isomerizing), EC 1.1.1.86, 5.4.99.3
   2-Aceto-2-hydroxybutanoate <=> (R)-3-Hydroxy-3-methyl-2-oxopentanoate  (cytosol)
   Genes: EAMY_RS18095

2. (R)-2,3-Dihydroxy-3-methylpentanoate:NADP+ oxidoreductase (isomerizing), EC 1.1.1.86
   NADP + 2,3-Dihydroxy-3-methylvalerate <=> NADPH + H+ + (R)-3-Hydroxy-3-methyl-2-oxopentanoate  (cytosol)
   Genes: EAMY_RS18095

3. L-Valine:pyruvate aminotransferase, EC 2.6.1.66
   Pyruvate + L-Valine <=> L-Alanine + 3-Methyl-2-oxobutanoate  (cytosol)
   Genes: EAMY_RS34200

4. acetyl-CoA:3-methyl-2-oxobutanoate C-acetyltransferase (thioester-hydrolysing, carboxymethyl-forming), EC 2.3.3.13, 4.1.3.12
   H2O + Acetyl-CoA + 3-Methyl-2-oxobutanoate => CoA + H+ + 2-Isopropylmalate  (cytosol)
   Genes: EAMY_RS30755

5. 2-Isopropylmalate hydro-lyase, EC 4.2.1.33
   2-Isopropylmalate <=> H2O + 2-Isopropylmaleate  (cytosol)
   Genes: EAMY_RS30770 or EAMY_RS30765 or (EAMY_RS30770 and EAMY_RS30765)

6. 3-Isopropylmalate hydro-lyase, EC 4.2.1.33
   3-Isopropylmalate <=> H2O + 2-Isopropylmaleate  (cytosol)
   Genes: EAMY_RS30770 or EAMY_RS30765 or (EAMY_RS30770 and EAMY_RS30765)

7. 3-Isopropylmalate:NAD+ oxidoreductase, EC 1.1.1.85
   NAD + 3-Isopropylmalate <=> NADH + H+ + 2-isopropyl-3-oxosuccinate  (cytosol)
   Genes: EAMY_RS30760

8. (R)-2,3-Dihydroxy-3-methylpentanoate hydro-lyase, EC 4.2.1.9
   2,3-Dihydroxy-3-methylvalerate => H2O + 3MOP  (cytosol)
   Genes: EAMY_RS18080

9. (R)-2,3-Dihydroxy-3-methylbutanoate:NADP+ oxidoreductase (isomerizing), EC 1.1.1.86
   NADP + 2,3-Dihydroxy-isovalerate <=> NADPH + H+ + 2-Oxo-3-hydroxyisovalerate  (cytosol)
   Genes: EAMY_RS18095

Subsystem: Valine, leucine and isoleucine biosynthesis